Oxidoreduction of electron transfer metabolites in an organism or community that the file does not name
Subsystem of SRR9206441.asm1 (Gibbons-Lab/2021_microbiome_course_data), a genome-scale metabolic model of an organism or community that the file does not name. It holds 3 reactions and 3 genes.
The model file names no subsystems; reactions are grouped by the subsystem or pathway that their identifiers have in BiGG, VMH, KEGG or MetaCyc, so a group may be only a fragment of its pathway.

1. FNRR3
   Oxidized ferredoxin + Hydrogen -> Reduced ferredoxin + 2 H+  (cytosol)
   Genes: k141_1785_1 or k141_2364_1

2. NADH dehydrogenase (ubiquinone-8 & 3.5 protons), EC 1.6.5.3
   4.5 H+ [cytosol] + NADH [cytosol] + Ubiquinone-8 [cytosol] -> 3.5 H+ [extracellular space] + NAD+ [cytosol] + Ubiquinol-8 [cytosol]
   Genes: k141_2364_1 and k141_2364_2

3. Succinyl-coA reductase (NADPH), EC 1.2.1.76
   H+ + NADPH + Succinyl-CoA <-> CoA + NADP+ + Succinic semialdehyde  (cytosol)

Genes: k141_1785_1, k141_2364_1, k141_2364_2